Cofactor and Prosthetic Group Biosynthesis in Coxiella burnetii RSA 493
Subsystem of Coxiella_burnetii_RSA_493_SEED_model (dengxiao01/model_contorl), a genome-scale metabolic model of Coxiella burnetii RSA 493. It holds 53 reactions and 49 genes.
The model file names no subsystems; reactions are grouped by the subsystem or pathway that their identifiers have in BiGG, VMH, KEGG or MetaCyc, so a group may be only a fragment of its pathway.

1. mnxr100450c3, EC 6.3.2.3
   glycine + ATP + L-gamma-glutamyl-L-cysteine => H(+) + ADP + glutathione + phosphate  (cytoplasm)
   Genes: peg.1796

2. mnxr102169c3, EC 2.6.1.52
   (R)-3-hydroxy-2-oxo-4-phosphooxybutanoate + L-glutamate <=> 2-oxoglutarate + 4-(phosphooxy)-L-threonine  (cytoplasm)
   Genes: peg.501

3. mnxr102438c3, EC 1.4.3.5
   pyridoxine 5'-phosphate + O2 => pyridoxal 5'-phosphate + H2O2  (cytoplasm)
   Genes: peg.885

4. mnxr102495c3, EC 1.1.1.290
   NADH + (R)-3-hydroxy-2-oxo-4-phosphooxybutanoate + H(+) <=> 4-phospho-D-erythronate + NAD(+)  (cytoplasm)
   Genes: peg.1735

5. mnxr97842c3, EC 1.2.1.72
   NADH + 4-phospho-D-erythronate + 2 H(+) <=> D-erythrose 4-phosphate + NAD(+) + H2O  (cytoplasm)
   Genes: peg.1707

6. mnxr101882c3, EC 2.7.1.23
   H(+) + ADP + NADP(+) <=> ATP + NAD(+)  (cytoplasm)
   Genes: peg.1232

7. mnxr103045c3, EC 2.7.4.7
   4-amino-2-methyl-5-(diphosphooxymethyl)pyrimidine + ADP <=> 4-amino-2-methyl-5-(phosphooxymethyl)pyrimidine + ATP  (cytoplasm)
   Genes: peg.320

8. mnxr188235c3, EC 2.7.1.49
   4-amino-2-methyl-5-(phosphooxymethyl)pyrimidine + H(+) + ADP <=> 4-amino-5-hydroxymethyl-2-methylpyrimidine + ATP  (cytoplasm)
   Genes: peg.320

9. mnxr103050c3, EC 2.7.1.33
   H(+) + ADP + (R)-4'-phosphopantothenate <=> ATP + (R)-pantothenate  (cytoplasm)
   Genes: peg.189

10. mnxr103355c3, EC 1.4.3.5
   pyridoxamine 5'-phosphate + O2 + H2O => pyridoxal 5'-phosphate + NH4(+) + H2O2  (cytoplasm)
   Genes: peg.885

11. mnxr188487c3, EC 6.3.1.5, 6.3.5.1
   deamido-NAD(+) + ATP + NH4(+) => diphosphate + H(+) + AMP + NAD(+)  (cytoplasm)
   Genes: peg.821

12. mnxr104858c3
   ATP + 1-deoxy-D-xylulose 5-phosphate + L-cysteine + L-tyrosine => 4-hydroxybenzyl alcohol + L-alanine + diphosphate + CO2 + H(+) + AMP + 4-methyl-5-(2-phosphooxyethyl)-thiazole + H2O  (cytoplasm)
   Genes: peg.1290 and peg.318 and peg.319 and peg.838

13. mnxr95854c3, EC 2.3.1.47
   L-alanine + H(+) + 6-carboxyhexanoyl-CoA => CO2 + (S)-8-amino-7-oxononanoate + CoA  (cytoplasm)
   Genes: peg.957

14. mnxr188922c3, EC 2.5.1.3
   4-amino-2-methyl-5-(diphosphooxymethyl)pyrimidine + H(+) + 4-methyl-5-(2-phosphooxyethyl)-thiazole <=> diphosphate + thiamine phosphate  (cytoplasm)
   Genes: peg.320

15. mnxr104907c3, EC 2.7.4.16, 2.7.4.9
   thiamine diphosphate + ADP <=> ATP + thiamine phosphate  (cytoplasm)
   Genes: peg.1343

16. mnxr146487c3, EC 6.2.1.26
   2-succinylbenzoate + ATP + CoA => diphosphate + 2-succinylbenzoyl-CoA + AMP  (cytoplasm)

17. mnxr145795c3, EC 4.1.3.36
   2-succinylbenzoyl-CoA => 1,4-dihydroxy-2-naphthoate + CoA  (cytoplasm)

18. mnxr97408c3, EC 2.5.1.74
   H(+) + 1,4-dihydroxy-2-naphthoate + all-trans-octaprenyl diphosphate => diphosphate + CO2 + 2-demethylmenaquinol-8  (cytoplasm)

19. mnxr188173c3, EC 2.7.6.5
   GTP + ATP <=> guanosine 3'-diphosphate 5'-triphosphate + AMP  (cytoplasm)
   Genes: peg.1308 or peg.290

20. mnxr188445c3, EC 2.1.2.11
   (6R)-5,10-methylene-5,6,7,8-tetrahydrofolate + 3-methyl-2-oxobutanoate + H2O <=> (6S)-5,6,7,8-tetrahydrofolate + 2-dehydropantoate  (cytoplasm)
   Genes: peg.406

21. mnxr190914c3, EC 1.5.1.3, 1.5.1.5
   (6S)-5,6,7,8-tetrahydrofolate + NADP(+) <=> H(+) + 7,8-dihydrofolate + NADPH  (cytoplasm)
   Genes: peg.1912

22. mnxr97779c3, EC 1.1.1.169, 1.1.1.86
   H(+) + NADPH + 2-dehydropantoate <=> (R)-pantoate + NADP(+)  (cytoplasm)

23. mnxr102345c3, EC 6.3.2.1
   beta-alanine + ATP + (R)-pantoate => diphosphate + H(+) + AMP + (R)-pantothenate  (cytoplasm)
   Genes: peg.405

24. mnxr95898c3, EC 1.1.1.193
   5-amino-6-(5-phospho-D-ribitylamino)uracil + NADP(+) <=> 5-amino-6-(5-phospho-D-ribosylamino)uracil + H(+) + NADPH  (cytoplasm)
   Genes: peg.617

25. mnxr188692c3, EC 3.1.7.2
   guanosine 3',5'-bis(diphosphate) + H2O => GDP + diphosphate + H(+)  (cytoplasm)
   Genes: peg.290

26. mnxr188696c3, EC 6.3.2.5
   CTP + (R)-4'-phosphopantothenate + L-cysteine => CMP + diphosphate + H(+) + N-[(R)-4-phosphopantothenoyl]-L-cysteine  (cytoplasm)
   Genes: peg.847

27. mnxr103098c3, EC 4.1.1.36
   H(+) + N-[(R)-4-phosphopantothenoyl]-L-cysteine => CO2 + (R)-4'-phosphopantetheine  (cytoplasm)
   Genes: peg.847

28. mnxr189646c3, EC 3.5.4.16
   GTP + H2O => H(+) + 7,8-dihydroneopterin 3'-triphosphate + formate  (cytoplasm)
   Genes: peg.759

29. mnxr190674c3
   (S)-S-adenosyl-L-methionine + 2-demethylmenaquinone-8 => S-adenosyl-L-homocysteine + H(+) + menaquinone-8  (cytoplasm)
   Genes: peg.1935

30. mnxr188581c3, EC 2.1.1.222
   (S)-S-adenosyl-L-methionine + 3-(all-trans-octaprenyl)benzene-1,2-diol <=> S-adenosyl-L-homocysteine + 2-methoxy-6-(all-trans-octaprenyl)phenol + H(+)  (cytoplasm)
   Genes: peg.335

31. mnxr190944c3, EC 2.7.1.24
   3'-dephospho-CoA + ATP => H(+) + ADP + CoA  (cytoplasm)
   Genes: peg.146

32. mnxr95436c3, EC 4.1.3.38
   4-amino-4-deoxychorismate => H(+) + pyruvate + 4-aminobenzoate  (cytoplasm)
   Genes: peg.400

33. mnxr151976c3, EC 2.5.1.15
   4-aminobenzoate + (7,8-dihydropterin-6-yl)methyl diphosphate => diphosphate + 7,8-dihydropteroate  (cytoplasm)
   Genes: peg.1284

34. mnxr140043c3, EC 6.3.2.12, 6.3.2.17
   ATP + 7,8-dihydropteroate + L-glutamate => H(+) + 7,8-dihydrofolate + ADP + phosphate  (cytoplasm)
   Genes: peg.853

35. mnxr95440c3, EC 2.6.1.85, 6.3.5.8
   4-amino-4-deoxychorismate + L-glutamate <=> chorismate + L-glutamine  (cytoplasm)
   Genes: peg.1306 or peg.1792 or peg.2180

36. mnxr100784c3, EC 5.4.4.2, 5.4.99.6
   chorismate <=> isochorismate  (cytoplasm)

37. mnxr96711c3, EC 4.1.3.40
   chorismate => 4-hydroxybenzoate + pyruvate  (cytoplasm)
   Genes: peg.51

38. mnxr100566c3, EC 2.5.1.-, 2.5.1.39
   4-hydroxybenzoate + all-trans-octaprenyl diphosphate => diphosphate + 4-hydroxy-3-all-trans-octaprenylbenzoate  (cytoplasm)
   Genes: peg.52

39. mnxr102201c3, EC 4.1.1.-, 4.1.1.98
   H(+) + 4-hydroxy-3-all-trans-octaprenylbenzoate => CO2 + 2-all-trans-octaprenylphenol  (cytoplasm)

40. mnxr109272c3, EC 1.14.13.-, 1.14.13.240
   2-all-trans-octaprenylphenol + H(+) + O2 + NADPH => 3-(all-trans-octaprenyl)benzene-1,2-diol + NADP(+) + H2O  (cytoplasm)
   Genes: peg.1937

41. mnxr96077c3, EC 4.1.1.11, 4.1.1.15
   L-aspartate + H(+) => CO2 + beta-alanine  (cytoplasm)
   Genes: peg.404

42. mnxr96094c3, EC 1.4.3.16
   L-aspartate + O2 => iminosuccinate + H2O2  (cytoplasm)
   Genes: peg.97

43. mnxr103400c3, EC 2.5.1.72
   iminosuccinate + dihydroxyacetone phosphate => H(+) + quinolinate + phosphate + 2 H2O  (cytoplasm)
   Genes: peg.562

44. mnxr188515c3, EC 2.4.2.19
   5-phospho-alpha-D-ribose 1-diphosphate + 2 H(+) + quinolinate => nicotinate beta-D-ribonucleotide + diphosphate + CO2  (cytoplasm)
   Genes: peg.94

45. mnxr96880c3, EC 1.3.3.3
   2 CO2 + protoporphyrinogen IX + 2 H2O <=> 2 H(+) + O2 + coproporphyrinogen III  (cytoplasm)
   Genes: peg.1654

46. mnxr105140c3, EC 4.1.1.37
   4 CO2 + coproporphyrinogen III <=> 4 H(+) + uroporphyrinogen III  (cytoplasm)
   Genes: peg.263

47. mnxr105139c3, EC 4.2.1.75
   uroporphyrinogen III + H2O <=> hydroxymethylbilane  (cytoplasm)
   Genes: peg.1991

48. mnxr97180c3, EC 6.3.3.3
   (7R,8S)-7,8-diammoniononanoate + CO2 + ATP => (4R,5S)-dethiobiotin + 3 H(+) + ADP + phosphate  (cytoplasm)
   Genes: peg.954

49. mnxr138149c3, EC 2.8.1.6
   (4R,5S)-dethiobiotin + (S)-S-adenosyl-L-methionine + sulfur => 5'-deoxyadenosine + H(+) + biotin + L-methionine  (cytoplasm)
   Genes: peg.958

50. mnxr97512c3, EC 2.5.1.1, 2.5.1.10, 2.5.1.29
   dimethylallyl diphosphate + isopentenyl diphosphate => (2E)-geranyl diphosphate + diphosphate  (cytoplasm)
   Genes: peg.1193 or peg.365

51. mnxr99850c3, EC 5.4.3.8
   (S)-4-amino-5-oxopentanoate <=> 5-aminolevulinate  (cytoplasm)
   Genes: peg.1803

52. mnxr103095c3, EC 4.2.1.24
   2 5-aminolevulinate => H(+) + porphobilinogen + 2 H2O  (cytoplasm)
   Genes: peg.1352

53. mnxr100658c3, EC 2.5.1.61, 4.3.1.8
   4 porphobilinogen + H2O => hydroxymethylbilane + 4 NH4(+)  (cytoplasm)
   Genes: peg.1988

Genes: peg.1796, peg.52, peg.1988, peg.1232, peg.501, peg.405, peg.885, peg.1735, peg.320, peg.189, peg.1352, peg.847, peg.562, peg.1290, peg.318, peg.319, peg.838, peg.1343, peg.1991, peg.263, peg.1937, peg.958, peg.853, peg.1284, peg.1308, peg.290, peg.406, peg.821, peg.94, peg.335, peg.759, peg.1935, peg.1912, peg.146, peg.400, peg.1306, peg.1792, peg.2180, peg.957, peg.617, peg.404, peg.97, peg.51, peg.1654, peg.954, peg.1193, peg.365, peg.1707, peg.1803